AGORA2 Bacteroides vulgatus ERR1022358, a genome-scale metabolic model of Bacteroides vulgatus ERR1022358: subsystems with one or two reactions

Aminobenzoate degradation
- 4-nitrophenyl phosphate(2-) + H2O → H+ + phosphate + 4-Hydroxynitrobenzene, p-Nitrophenol in the cytosol. 4-Nitrophenyl phosphate phosphohydrolase (EC 3.1.3.1, 3.1.3.2, 3.1.3.41), encoded by ERR1022358.contigs.RAST.CDS.953 or ERR1022358.contigs.RAST.CDS.2421.
- Benzamide + H2O → benzoate + Ammonium in the cytosol. Acylamide aminohydrolase (EC 3.5.1.4), encoded by ERR1022358.contigs.RAST.CDS.2805 or ERR1022358.contigs.RAST.CDS.3962.

Phosphonate and phosphinate metabolism
- (2-Aminoethyl)phosphonate + Pyruvate → L-alanine + Phosphonoacetaldehyde in the cytosol. 2 aminoethylphosphonate pyruvate transaminase (EC 2.6.1.37), encoded by ERR1022358.contigs.RAST.CDS.1585.

Glutathione metabolism
- L-cysteinylglycine + H2O → L-cysteine + Glycine in the cytosol. Alanyl Aminopeptidase (Cys-Gly) (EC 3.4.11.1, 3.4.11.2, 3.4.11.23, 3.4.13.-, 3.4.13.18), encoded by (ERR1022358.contigs.RAST.CDS.3564 or ERR1022358.contigs.RAST.CDS.3741) or ERR1022358.contigs.RAST.CDS.760 or (ERR1022358.contigs.RAST.CDS.2853 or ERR1022358.contigs.RAST.CDS.2610) or ERR1022358.contigs.RAST.CDS.3165 or ERR1022358.contigs.RAST.CDS.3165.
- 2 Reduced glutathione + NADP+ ⇌ Oxidized glutathione + H+ + NADPH in the cytosol. glutathione disulfide reductase (EC 1.8.1.7), no gene assigned.

Beta-alanine metabolism
- L-aspartate + H+ → beta-alanine + CO2 in the cytosol. Aspartate 1-Decarboxylase (EC 4.1.1.11, 4.1.1.15), encoded by ERR1022358.contigs.RAST.CDS.872.

Butanoate metabolism
- ATP + Butyrate ⇌ ADP + Butanoyl phosphate in the cytosol. Butyrate kinase, reversible (EC 2.7.2.7), encoded by ERR1022358.contigs.RAST.CDS.1983.

Transport, extracellular
- Benzamide [extracellular space] ⇌ Benzamide [periplasm]. Benzamide diffusion extracellular to periplasm, no gene assigned.

Benzoate degradation
- 2-Carboxy-2,5-dihydro-5-oxofuran-2-acetate + H+ → 5-Oxo-4,5-dihydrofuran-2-acetate + CO2 in the cytosol. 4-carboxymuconolactone decarboxylase (EC 4.1.1.44), encoded by ERR1022358.contigs.RAST.CDS.2308.

Others
- NG,NG-Dimethyl-L-arginine + H2O ⇌ L-citrulline + Dimethylamine in the cytosol. NG,NG-Dimethyl-L-arginine dimethylamidohydrolase (EC 3.5.3.18), encoded by ERR1022358.contigs.RAST.CDS.2343.
- NADP+ + Protein dithiol ⇌ H+ + NADPH + Protein disulfide in the cytosol. NADPH protein-disulfide oxidoreductase, encoded by ERR1022358.contigs.RAST.CDS.2284.

Nucleotide sugar metabolism
- dTTP + D-Glucose 1-phosphate + H+ → dTDP-glucose(2-) + Diphosphate in the cytosol. Glucose-1-Phosphate Thymidylyltransferase (EC 2.7.7.24), encoded by ERR1022358.contigs.RAST.CDS.542 or ERR1022358.contigs.RAST.CDS.2988 or ERR1022358.contigs.RAST.CDS.543.
- dTDP-glucose(2-) → dTDP-4-dehydro-6-deoxy-alpha-D-glucose(2-) + H2O in the cytosol. DTDPglucose 4, 6-Dehydratase (EC 4.2.1.46), encoded by ERR1022358.contigs.RAST.CDS.546 or ERR1022358.contigs.RAST.CDS.1396.

tRNA Charging
- L-Glutamyl-tRNA(Glu) + H+ + NADPH → L-Glutamate 1-semialdehyde + NADP+ + tRNA (Glu) in the cytosol. glutamyl-tRNA reductase (EC 1.2.1.70), no gene assigned.
- ATP + L-glutamate + tRNA (Glu) → AMP + L-Glutamyl-tRNA(Glu) + Diphosphate in the cytosol. Glutamyl-tRNA synthetase (EC 6.1.1.17), encoded by ERR1022358.contigs.RAST.CDS.934.

Tetrahydrobiopterin metabolism
- GTP + H2O → 7,8-dihydroneopterin 3-triphosphate(4-) + Formate + H+ in the cytosol. GTP Cyclohydrolase I (EC 3.5.4.16), encoded by ERR1022358.contigs.RAST.CDS.1143.

Miscellaneous
- CO2 + H2O ⇌ H+ + Bicarbonate in the cytosol. Carboxylic Acid Dissociation (EC 4.2.1.1), encoded by ERR1022358.contigs.RAST.CDS.1348.

Aminophosphonate metabolism
- H2O + Phosphonoacetaldehyde → Acetaldehyde + phosphate in the cytosol. phosphonoacetaldehyde hydrolase (EC 3.11.1.1), encoded by ERR1022358.contigs.RAST.CDS.1584.

Oxidative phosphorylation
- H2O + Diphosphate → H+ + 2 phosphate in the cytosol. Inorganic Diphosphatase (EC 3.6.1.1), no gene assigned.
- H2O + triphosphate(5-) → H+ + phosphate + Diphosphate in the cytosol. Inorganic Triphosphatase (EC 3.6.1.25), no gene assigned.

Bile acid synthesis
- Cholate + H2O + NADP+ → deoxycholic acid + H+ + NADPH + O2 in the cytosol. RE2112, no gene assigned.

Sulfur metabolism
- ATP + GTP + H2O + sulfate → 5-adenylyl sulfate(2-) + GDP + phosphate + Diphosphate in the cytosol. Sulfate adenyltransferase (EC 2.7.7.4), encoded by ERR1022358.contigs.RAST.CDS.1672 and ERR1022358.contigs.RAST.CDS.1671.
- H+ + NADPH + Oxidized thioredoxin ⇌ NADP+ + Reduced thioredoxin in the cytosol. Thioredoxin reductase (EC 1.8.1.9), encoded by ERR1022358.contigs.RAST.CDS.4234.

ROS detoxification
- 2 H+ + 2 superoxide → Hydrogen peroxide + O2 in the cytosol. Superoxide Dismutase (EC 1.15.1.1), encoded by ERR1022358.contigs.RAST.CDS.200.
- Hydrogen peroxide + Reduced thioredoxin → 2 H2O + Oxidized thioredoxin in the cytosol. hydrogen peroxide reductase (thioredoxin) (EC 1.11.1.7), encoded by ERR1022358.contigs.RAST.CDS.3966 or ERR1022358.contigs.RAST.CDS.1676 or ERR1022358.contigs.RAST.CDS.2857 or ERR1022358.contigs.RAST.CDS.2651 or ERR1022358.contigs.RAST.CDS.1972.